Cardiolipin Biosynthesis CL(18:3(9Z,12Z,15Z)/20:4(8Z,11Z,14Z,17Z)/22:1(13Z)/22:1(13Z)) (SMP0099914, PW100937)

Organism: Drosophila melanogaster
Category: Metabolite Pathway / Metabolic

Reactions:
1. NADH + Dihydroxyacetone phosphate + Hydrogen Ion => NAD + Glycerol 3-phosphate; enzyme: Glycerol-3-phosphate dehydrogenase [NAD(+)], cytoplasmic (Gpdh)
2. alpha-Linolenoyl-CoA + Glycerol 3-phosphate => Coenzyme A + LPA(18:3(9Z,12Z,15Z)/0:0); enzyme: BcDNA.GH07066 (mino)
3. LPA(18:3(9Z,12Z,15Z)/0:0) + Eicosatetraenoyl-CoA => Coenzyme A + PA(18:3(9Z,12Z,15Z)/20:4(8Z,11Z,14Z,17Z)); enzyme: 1-acyl-sn-glycerol-3-phosphate acyltransferase (Agpat1)
4. Transport: PA(18:3(9Z,12Z,15Z)/20:4(8Z,11Z,14Z,17Z)) [Mitochondrial Outer Membrane] => PA(18:3(9Z,12Z,15Z)/20:4(8Z,11Z,14Z,17Z)) [Mitochondrial Inner Membrane]
5. Cytidine triphosphate + PA(18:3(9Z,12Z,15Z)/20:4(8Z,11Z,14Z,17Z)) => CDP-DG(18:3(9Z,12Z,15Z)/20:4(8Z,11Z,14Z,17Z)) + Pyrophosphate; enzyme: Phosphatidate cytidylyltransferase (CdsA-RA); EC 2.7.7.41
6. CDP-DG(18:3(9Z,12Z,15Z)/20:4(8Z,11Z,14Z,17Z)) + Glycerol 3-phosphate => Cytidine monophosphate + PGP(18:3(9Z,12Z,15Z)/20:4(8Z,11Z,14Z,17Z)); enzyme: CDP-diacylglycerol--glycerol-3-phosphate 3-phosphatidyltransferase (PL D); EC 2.7.8.5
7. Water + PGP(18:3(9Z,12Z,15Z)/20:4(8Z,11Z,14Z,17Z)) => Phosphate + PG(18:3(9Z,12Z,15Z)/20:4(8Z,11Z,14Z,17Z)); enzyme: Phosphatidylglycerophosphatase and protein-tyrosine phosphatase 1 (PTPMT1)
8. CDP-DG(22:1(13Z)/22:1(13Z)) + PG(18:3(9Z,12Z,15Z)/20:4(8Z,11Z,14Z,17Z)) => Cytidine monophosphate + CL(18:3(9Z,12Z,15Z)/20:4(8Z,11Z,14Z,17Z)/22:1(13Z)/22:1(13Z)); enzyme: Probable cardiolipin synthase (CMP-forming) (CLS)

Linked pathways:
Glycolysis via Dihydroxyacetone phosphate

Proteins:
Phosphatidate cytidylyltransferase (CdsA-RA, B6IDT4); BcDNA.GH07066 (mino, Q9Y137); 1-acyl-sn-glycerol-3-phosphate acyltransferase (Agpat1, Q9VYJ4); Glycerol-3-phosphate dehydrogenase [NAD(+)], cytoplasmic (Gpdh, Q9VML0); CDP-diacylglycerol--glycerol-3-phosphate 3-phosphatidyltransferase (PL D, Q9VE36); Phosphatidylglycerophosphatase and protein-tyrosine phosphatase 1 (PTPMT1, Q9VCI6); Probable cardiolipin synthase (CMP-forming) (CLS, Q9VBN4)

Metabolites:
CDP-DG(18:3(9Z,12Z,15Z)/20:4(8Z,11Z,14Z,17Z)); CDP-DG(22:1(13Z)/22:1(13Z)); CL(18:3(9Z,12Z,15Z)/20:4(8Z,11Z,14Z,17Z)/22:1(13Z)/22:1(13Z)); Coenzyme A; Cytidine monophosphate; Cytidine triphosphate; Dihydroxyacetone phosphate; Eicosatetraenoyl-CoA; Glycerol 3-phosphate; Hydrogen Ion; LPA(18:3(9Z,12Z,15Z)/0:0); NAD; NADH; PA(18:3(9Z,12Z,15Z)/20:4(8Z,11Z,14Z,17Z)); PG(18:3(9Z,12Z,15Z)/20:4(8Z,11Z,14Z,17Z)); PGP(18:3(9Z,12Z,15Z)/20:4(8Z,11Z,14Z,17Z)); Phosphate; Pyrophosphate; Water; alpha-Linolenoyl-CoA

Description:
Cardiolipin (CL) is an important component of the inner mitochondrial membrane where it constitutes about 20% of the total lipid composition. It is essential for the optimal function of numerous enzymes that are involved in mitochondrial energy metabolism (Wikipedia). Cardiolipin biosynthesis occurs mainly in the mitochondria, but there also exists an alternative synthesis route for CDP-diacylglycerol that takes place in the endoplasmic reticulum. This second route may supplement this pathway. All membrane-localized enzymes are coloured dark green in the image. First, dihydroxyacetone phosphate (or glycerone phosphate) from glycolysis is used by the cytosolic enzyme glycerol-3-phosphate dehydrogenase [NAD(+)] to synthesize sn-glycerol 3-phosphate. Second, the mitochondrial outer membrane enzyme glycerol-3-phosphate acyltransferase esterifies an acyl-group to the sn-1 position of sn-glycerol 3-phosphate to form 1-acyl-sn-glycerol 3-phosphate (lysophosphatidic acid or LPA). Third, the enzyme 1-acyl-sn-glycerol-3-phosphate acyltransferase converts LPA into phosphatidic acid (PA or 1,2-diacyl-sn-glycerol 3-phosphate) by esterifying an acyl-group to the sn-2 position of the glycerol backbone. PA is then transferred to the inner mitochondrial membrane to continue cardiolipin synthesis. Fourth, magnesium-dependent phosphatidate cytidylyltransferase catalyzes the conversion of PA into CDP-diacylglycerol. Fifth, CDP-diacylglycerol--glycerol-3-phosphate 3-phosphatidyltransferase synthesizes phosphatidylglycerophosphate (PGP). Sixth, phosphatidylglycerophosphatase and protein-tyrosine phosphatase dephosphorylates PGP to form phosphatidylglycerol (PG). Last, cardiolipin synthase catalyzes the synthesis of cardiolipin by transferring a phosphatidyl group from a second CDP-diacylglycerol to PG. It requires a divalent metal cation cofactor.

References:
PMID 21676256, PMID 22409430, PMID 21985965, PMID 10731132, PMID 12537568, PMID 12537572